beta-Alanine metabolism in Clostridium sp. BNL1100
Subsystem of Path2Models BMID000000140403, a genome-scale metabolic model of Clostridium sp. BNL1100. It holds 2 reactions and 4 genes.
The model assigns no subsystems; reactions are grouped by the KEGG pathway of their KEGG reaction, so a group may be only a fragment of its pathway. Arrows are two-way because the pipeline did not curate directions.

1. (R)-Pantoate:beta-alanine ligase (AMP-forming), EC 6.3.2.1
   H(+) + diphosphate(3-) + AMP + (R)-pantothenate ⇌ beta-alanine zwitterion + ATP + (R)-pantoate  (intracellular)
   Genes: Clo1100_2114 or MetaCyc_GJVM_2112_MONOMER
   KEGG R02473

2. L-aspartate 1-carboxy-lyase (beta-alanine-forming), EC 4.1.1.11, 4.1.1.15
   H(+) + L-aspartate(1-) ⇌ CO(2) + beta-alanine zwitterion  (intracellular)
   Genes: Clo1100_2113 or MetaCyc_GJVM_2111_MONOMER
   KEGG R00489